Glycoprotein Metabolism in an organism or community that the file does not name
Subsystem of iEaed (maureencarey/paradigm), a genome-scale metabolic model of an organism or community that the file does not name. It holds 3 reactions.
The model file names no subsystems; reactions are grouped by the subsystem or pathway that their identifiers have in BiGG, VMH, KEGG or MetaCyc, so a group may be only a fragment of its pathway.

1. Dolichyl phosphate mannose  protein mannosyltransferase  endoplasmic reticular (DOLPMMerc)
   Dolichyl phosphate D mannose → Dolichol phosphate C15H27O4P + H+ + Mannan  (cytoplasm)

2. Glycolipid 1 2 alpha D mannosyltransferase  Golgi apparatus (G12MT1gc), EC 2.4.1.131
   GDP-D-mannose + alpha D mannosyl 2 beta D mannosyl diacetylchitobiosyldiphosphodolichol → GDP + H+ + alpha D mannosyl 3 beta D mannosyl diacetylchitodiphosphodolichol  (cytoplasm)

3. Glycolipid 1 2 alpha D mannosyltransferase  Golgi apparatus (G12MT2gc), EC 2.4.1.131
   GDP-D-mannose + alpha D mannosyl 3 beta D mannosyl diacetylchitodiphosphodolichol → GDP + H+ + alpha D Mannosyl 4 beta D mannosyl diacetylchitobiosyldiphosphodolichol  (cytoplasm)